AzL1_transposed_filled_constrained (YahyaFarooqi/AntiGEM): Nucleotides and nucleic acids
Organism: Bacillus subtilis subsp. subtilis str. 168
4 reactions and 6 genes.
The model file names no subsystems; reactions are grouped by the subsystem or pathway that their identifiers have in BiGG, VMH, KEGG or MetaCyc, so a group may be only a fragment of its pathway.

- ATP + N2-Formyl-N1-(5-phospho-D-ribosyl)glycinamide + L-Glutamine + H2O -> ADP + 2-(Formamido)-N1-(5-phospho-D-ribosyl)acetamidine + L-Glutamate + 2 H+ + Phosphate in the cytosol. Phosphoribosylformylglycinamidine synthase (EC 6.3.5.3), encoded by purL [BSU06480] and purQ [BSU06470] and purS [BSU06460]. Rhea 17132, 17129; MetaNetX MNXR138721.
- ATP + 2-(Formamido)-N1-(5-phospho-D-ribosyl)acetamidine -> ADP + 5-amino-1-(5-phospho-D-ribosyl)imidazole + H+ + Phosphate in the cytosol. Phosphoribosylaminoimidazole synthetase (EC 6.3.3.1), encoded by purM [BSU06500]. Rhea 23033, 23032; MetaNetX MNXR138720.
- 3 AMP + H2O -> Adenosine + Phosphate in the cytosol. 3  nucleotidase  3  AMP (EC 3.1.3.6), encoded by yfkN [BSU07840]. Rhea 27901, 27899; KEGG R01562; MetaNetX MNXR94935. Closed in the default model.
- ADP + DUDP -> ATP + DUMP in the cytosol. Uridylate kinase (dUMP) (EC 2.7.4.13, 2.7.4.4, 2.7.4.9), encoded by tmk [BSU00280]. Rhea 30658, 30655; KEGG R02098; MetaNetX MNXR105160.

Genes: purM, purL, purQ, purS, yfkN, tmk